Microbial metabolism in diverse environments - Brochothrix campestris
KEGG pathway bcam01120
Organism: Brochothrix campestris (Prokaryotes > Bacteria > Bacilli > Brochothrix)
Genes are placed on KEGG's reference pathway by orthology. The organism may not use every step.
Only part of this genome's gene assignments is listed here.
Class: Pathway map

[Pentose phosphate pathway, oxidative phase, glucose-6P => ribulose-5P (module M00006, partly present)]
(1) beta-D-Glucose 6-phosphate <=> D-Glucono-1,5-lactone 6-phosphate. Reaction R02736 or R10907.
(2) D-Glucono-1,5-lactone 6-phosphate <=> 6-Phospho-D-gluconate. Reaction R02035.
(3) 6-Phospho-D-gluconate <=> D-Ribulose 5-phosphate. 6-Phospho-D-gluconate + NADP+ <=> D-Ribulose 5-phosphate + CO2 + NADPH + H+ (R01528, EC 1.1.1.44). Catalysed by 6-phosphogluconate dehydrogenase: gndA (ACJYYY_08785). Alternatively: 6-Phospho-D-gluconate + NAD+ <=> D-Ribulose 5-phosphate + CO2 + NADH + H+ (R10221, EC 1.1.1.343). Catalysed by 6-phosphogluconate dehydrogenase: gndA.

[Further reactions]
- Fumarate <=> (S)-Malate. (S)-Malate <=> Fumarate + H2O (R01082, EC 4.2.1.2). Catalysed by fumarate hydratase, class II: fumC (ACJYYY_03640).
- 3-Phospho-D-glyceroyl phosphate <=> D-Glyceraldehyde 3-phosphate. D-Glyceraldehyde 3-phosphate + Orthophosphate + NAD+ <=> 3-Phospho-D-glyceroyl phosphate + NADH + H+ (R01061, EC 1.2.1.12). Catalysed by glyceraldehyde 3-phosphate dehydrogenase (phosphorylating): gap (ACJYYY_01285).
- D-Glyceraldehyde 3-phosphate <=> Glycerone phosphate (R01015, EC 5.3.1.1). Catalysed by triosephosphate isomerase (TIM): tpiA (ACJYYY_01295).
- Pyruvate <=> Acetyl-CoA. Acetyl-CoA + Formate <=> CoA + Pyruvate (R00212, EC 2.3.1.54). Catalysed by formate C-acetyltransferase: pflB (ACJYYY_10650).
- 2-Phospho-D-glycerate <=> 3-Phospho-D-glycerate (R01518, EC 5.4.2.11). Catalysed by 2,3-bisphosphoglycerate-dependent phosphoglycerate mutase: gpmA (ACJYYY_03270).
- 2-Deoxy-5-keto-D-gluconic acid <=> 2-Deoxy-5-keto-D-gluconic acid 6-phosphate. 2-Deoxy-5-keto-D-gluconic acid + ATP <=> 2-Deoxy-5-keto-D-gluconic acid 6-phosphate + ADP (R05661, EC 2.7.1.92). Catalysed by 5-dehydro-2-deoxygluconokinase: iolC (ACJYYY_05215).
- 2,3,4,5-Tetrahydrodipicolinate <=> (2S,4S)-4-Hydroxy-2,3,4,5-tetrahydrodipicolinate. 2,3,4,5-Tetrahydrodipicolinate + NAD+ + H2O <=> (2S,4S)-4-Hydroxy-2,3,4,5-tetrahydrodipicolinate + NADH + H+ (R04198, EC 1.17.1.8). Catalysed by 4-hydroxy-tetrahydrodipicolinate reductase: dapB (ACJYYY_07690).
- 2,3,4,5-Tetrahydrodipicolinate <=> (2S,4S)-4-Hydroxy-2,3,4,5-tetrahydrodipicolinate. 2,3,4,5-Tetrahydrodipicolinate + NADP+ + H2O <=> (2S,4S)-4-Hydroxy-2,3,4,5-tetrahydrodipicolinate + NADPH + H+ (R04199, EC 1.17.1.8). Catalysed by 4-hydroxy-tetrahydrodipicolinate reductase: dapB.
